Miscellaneous in Klebsiella pneumoniae JH1
Subsystem of AGORA2 Klebsiella pneumoniae JH1, a genome-scale metabolic model of Klebsiella pneumoniae JH1, version 2.01. It holds 18 reactions and 44 genes.
Reactions are grouped by the subsystem they have in other AGORA2 strains.

1. ADP:alpha-D-aldose-1-phosphate adenylyltransferase (AAPAT)
   ADP + beta-L-Aldose 1-phosphate ⇌ ADP-aldose + phosphate  (cytoplasm)
   Genes: WP_002915159.1

2. Amide hydrolase (AMDH)
   Amide + H2O ⇌ R total + Ammonium  (cytoplasm)
   Genes: WP_004177969.1 or JH1_RS0102075

3. cyclic 2,3-diphosphoglycerate synthase (CSDPGS)
   2,3-bisphosphonato-D-glycerate(5-) + ATP + H+ ⇌ ADP + Cyclic 2,3-bisphospho-D-glycerate + phosphate  (cytoplasm)
   Genes: WP_002915113.1 or JH1_RS0103865

4. D-Glyceraldehyde 3-phosphate phosphatase (GLYALDPP)
   L-arginine + Glyceraldehyde 3-phosphate ⇌ H+ + L-N2-(2-Carboxyethyl)arginine + phosphate  (cytoplasm)
   Genes: JH1_RS0108215 or WP_002918382.1

5. Carboxylic Acid Dissociation (H2CO3D), EC 4.2.1.1
   CO2 + H2O ⇌ H+ + Bicarbonate  (cytoplasm)
   Genes: WP_002907811.1 or JH1_RS0124560 or JH1_RS0112355 or JH1_RS0120625 or WP_004186751.1 or WP_002888821.1 or WP_004179084.1 or WP_004183298.1
   MetaNetX MNXR2856

6. Peptidylproline Cis-Trans-Isomerase (HMR_9492), EC 5.2.1.8
   Peptidylproline-(Omega=0) ⇌ Peptidylproline-(Omega=180)  (cytoplasm)
   Genes: WP_004177252.1 or WP_002920140.1
   Rhea 16240; KEGG R04273

7. Aminoacyl-tRNA Aminoacylhydrolase (HMR_9522), EC 3.1.1.29
   N-Substituted-Aminoacyl-tRNA + H2O → N-Substituted-Amino-Acid + tRNA  (cytoplasm)
   Genes: JH1_RS0116400
   Rhea 54451; KEGG R04238

8. Peptide-L-Aspartate, 2-Oxoglutarate:Oxygen Oxidoreductase (3-Hydroxylating) (HMR_9532), EC 1.14.11.16
   Peptide-L-Aspartate + 2-Oxoglutarate + O2 → Peptide-3-Hydroxy-L-Aspartate + CO2 + Succinate  (cytoplasm)
   Genes: WP_004183607.1 or JH1_RS0114170
   Rhea 11511; KEGG R04073

9. GTP:5-Hydroxy-L-Lysine O-Phosphotransferase (HMR_9801), EC 2.7.1.81
   GTP + erythro-5-hydroxy-L-lysinium(1+) ⇌ 5-phosphonooxy-L-lysine + GDP  (cytoplasm)
   Genes: WP_002913833.1
   Rhea 19052; KEGG R03378

10. 2-Oxo-acid carboxy-lyase (OACL)
   2-Oxocarboxylate + H+ ⇌ Aldehyde + CO2  (cytoplasm)
   Genes: JH1_RS0109340

11. primary_alcohol:NAD+ oxidoreductase (POHNADOR)
   Primary alcohol + NAD+ ⇌ Aldehyde + H+ + NADH  (cytoplasm)
   Genes: WP_009307654.1 or JH1_RS01000000127950 or WP_019704343.1 or JH1_RS0120635 or JH1_RS0110405 or JH1_RS0111480 or JH1_RS0115865 or WP_004178400.1 or WP_004151585.1 or WP_004183695.1 or WP_004188256.1 or JH1_RS0121045 or JH1_RS0122110 or WP_004183982.1

12. alcohol:NAD+ oxidoreductase (OHNADOR)
   2-Hydroxymethylnaphthalene + NAD+ ⇌ 2-Naphthaldehyde + H+ + NADH  (cytoplasm)
   Genes: WP_019704343.1 or JH1_RS0111480 or JH1_RS0115865 or JH1_RS0110405 or JH1_RS0120635 or WP_004178400.1 or WP_004188256.1 or WP_004151585.1 or WP_004183695.1 or JH1_RS0121045 or JH1_RS0122110 or WP_004183982.1 or WP_009307654.1 or JH1_RS01000000127950

13. alcohol:NAD+ oxidoreductase (OHOR)
   1-Hydroxymethylnaphthalene + NAD+ ⇌ 1-Naphthaldehyde + H+ + NADH  (cytoplasm)
   Genes: JH1_RS01000000127950 or WP_009307654.1 or JH1_RS0115865 or WP_019704343.1 or JH1_RS0120635 or JH1_RS0111480 or JH1_RS0110405 or WP_004178400.1 or WP_004151585.1 or WP_004183695.1 or WP_004188256.1 or JH1_RS0121045 or WP_004183982.1 or JH1_RS0122110

14. Orthophosphoric-monoester phosphohydrolase (alkaline optimum) (OPMEPH)
   H2O + Phosphate monoester ⇌ H+ + alcohol + phosphate  (cytoplasm)
   Genes: WP_004151530.1 or WP_004176742.1

15. NAD+:peptide-diphthamide N-(ADP-D-ribosyl)transferase (PDT)
   NAD+ + Peptide diphthamide ⇌ H+ + Nicotinamide + Peptide N-(ADP-D-ribosyl)diphthamide  (cytoplasm)
   Genes: WP_002887787.1 or JH1_RS0118965

16. [Acetyl-CoA carboxylase] phosphate phosphohydrolase (PPH)
   [Acetyl-CoA carboxylase] phosphate + H2O ⇌ [Acetyl-CoA carboxylase] + H+ + phosphate  (cytoplasm)
   Genes: WP_019704361.1

17. Peroxidase (Multiple Substrates) (PRDX), EC 1.11.1.21, 1.11.1.6, 1.11.1.7
   Hydrogen peroxide + methanol → formaldehyde + 2 H2O  (cytoplasm)
   Genes: JH1_RS0111315 or JH1_RS0118465 or JH1_RS0111315 or WP_004183624.1
   Rhea 30694; KEGG R00602; MetaNetX MNXR103159

18. Secondary_alcohol:NAD+ oxidoreductase (SOHOR)
   Secondary alcohol + NAD+ ⇌ H+ + Ketone + NADH  (cytoplasm)
   Genes: JH1_RS0111480 or WP_019704343.1 or JH1_RS0115865 or JH1_RS0110405 or JH1_RS0120635 or WP_004178400.1 or WP_004188256.1 or WP_004151585.1 or WP_004183695.1 or JH1_RS0122110 or WP_004183982.1 or JH1_RS0121045 or JH1_RS01000000127950 or WP_009307654.1